1362_or_mb1_mdr_rdr_dp_mb2_lib_bz_fix (JorgeAEP/JorgeEspejel_MasterThesis): Alternate Carbon and Nitrogen source, Amines and Polyamines Metabolism
Organism: an organism or community that the file does not name
9 reactions and 4 genes.
The model file names no subsystems; reactions are grouped by the subsystem or pathway that their identifiers have in BiGG, VMH, KEGG or MetaCyc, so a group may be only a fragment of its pathway.

reaction | equation | compartment | EC | gene rule | PMID
CRNDH: Carnitine 3 dehydrogenase | L-Carnitine + Nicotinamide adenine dinucleotide → 3 dehydrocarnitine + H+ + Nicotinamide adenine dinucleotide - reduced | cytosol | - | - | -
OCOAT4: 3 oxoacid CoA transferase  Succinyl CoA dehydrocarnitine | 3 dehydrocarnitine + Succinyl-CoA → 3 dehydrocarnitine coenzyme A + Succinate | cytosol | - | - | -
GLYBACT1r: Glycine betaine CoA C acetyltransferase | Coenzyme A + 3 dehydrocarnitine coenzyme A ⇌ Acetyl-CoA + Glycine betaine coenzyme A | cytosol | - | EBJKAJ_03476 | -
GLYBCOAT: Glycine betaine CoA thioesterase | Glycine betaine coenzyme A + H2O → Coenzyme A + Glycine betaine + H+ | cytosol | - | - | -
GBDM: Glycine betaine demethylase | Glycine betaine + H2O + O2 → N,N-Dimethylglycine + Formaldehyde + Hydrogen peroxide | cytosol | - | - | -
DMGDH2: Dimethylglycine dehydrogenase | N,N-Dimethylglycine + H2O + Nicotinamide adenine dinucleotide ⇌ Formaldehyde + H+ + Nicotinamide adenine dinucleotide - reduced + Sarcosine | cytosol | - | EBJKAJ_00753 and EBJKAJ_01321 | -
SARCOX2: Sarcosine oxidase  tetrahydrofolate dependent | O2 + Sarcosine + 5,6,7,8-Tetrahydrofolate → Glycine + Hydrogen peroxide + 5,10-Methylenetetrahydrofolate | cytosol | - | - | -
GGGABADxr: Gamma glutamyl gamma aminobutyric acid dehydrogenase | Gamma-glutamyl-gamma-butyraldehyde + H2O + Nicotinamide adenine dinucleotide ⇌ Gamma-glutamyl-gamma aminobutyric acid + 2 H+ + Nicotinamide adenine dinucleotide - reduced | cytosol | - | - | -
PTRCTA2: Putrescine Transaminase  pyruvate | Putrescine + Pyruvate → 4-Aminobutanal + L-Alanine | cytosol | - | EBJKAJ_00766 | -